Fructose and mannose metabolism in Streptococcus pyogenes serotype M2 (strain MGAS10270)
Subsystem of Path2Models BMID000000140927, a genome-scale metabolic model of Streptococcus pyogenes serotype M2 (strain MGAS10270). It holds 17 reactions and 23 genes.
The model assigns no subsystems; reactions are grouped by the KEGG pathway of their KEGG reaction, so a group may be only a fragment of its pathway. Arrows are two-way because the pipeline did not curate directions.

1. D-fructose-1,6-bisphosphate D-glyceraldehyde-3-phosphate-lyase (glycerone-phosphate-forming) (MNXR2184_i), EC 4.1.2.13
   D-fructofuranose 1,6-bisphosphate(4-) <-> D-glyceraldehyde 3-phosphate + glycerone phosphate  (intracellular)
   Genes: MGAS10270_Spy1676 or MetaCyc_GHYF_1744_MONOMER
   KEGG R01068, R01070

2. D-glyceraldehyde-3-phosphate aldose-ketose-isomerase (MNXR5115_i), EC 5.3.1.1
   glycerone phosphate <-> D-glyceraldehyde 3-phosphate  (intracellular)
   Genes: MGAS10270_Spy0503 or MetaCyc_GHYF_554_MONOMER
   KEGG R01015

3. D-Fructose 1-phosphate D-glyceraldehyde-3-phosphate-lyase (MNXR2185_i), EC 4.1.2.13
   D-glyceraldehyde + glycerone phosphate <-> D-fructofuranose 1-phosphate(2-)  (intracellular)
   Genes: MGAS10270_Spy1676 or MetaCyc_GHYF_1744_MONOMER
   KEGG R02568

4. Protein-N(pai)-phosphohistidine:sugar N(pai)-phosphotransferase (MNXR59461_i), EC 2.7.1.69
   2 H(+) + Protein histidine + D-fructofuranose 1-phosphate(2-) <-> beta-D-fructofuranose + Protein N(pi)-phospho-L-histidine  (intracellular)
   Genes: MGAS10270_Spy0721
   KEGG R03232

5. Protein-N(pai)-phosphohistidine:sugar N(pai)-phosphotransferase (MNXR15097_i), EC 2.7.1.69
   2 H(+) + D-mannopyranose 6-phosphate(2-) + Protein histidine <-> D-mannopyranose + Protein N(pi)-phospho-L-histidine  (intracellular)
   Genes: MGAS10270_Spy0896 or MGAS10270_Spy0897 or MGAS10270_Spy0898 or MGAS10270_Spy0899 or MGAS10270_Spy1546 or MGAS10270_Spy1547 or MGAS10270_Spy1548
   KEGG R02630

6. ATP:D-mannose 6-phosphotransferase (MNXR2949_i), EC 2.7.1.1, 2.7.1.7
   H(+) + D-mannopyranose 6-phosphate(2-) + ADP <-> D-mannopyranose + ATP  (intracellular)
   Genes: MGAS10270_Spy0896 or MGAS10270_Spy0897 or MGAS10270_Spy0898 or MGAS10270_Spy0899 or MGAS10270_Spy1546 or MGAS10270_Spy1547 or MGAS10270_Spy1548
   KEGG R01326

7. ATP:D-fructose 6-phosphotransferase (MNXR35952_i), EC 2.7.1.1, 2.7.1.4
   H(+) + ADP + beta-D-fructofuranose 6-phosphate(2-) <-> beta-D-fructofuranose + ATP  (intracellular)
   Genes: MGAS10270_Spy1606 or MetaCyc_GHYF_1328_MONOMER
   KEGG R00760, R00867

8. ATP:D-fructose 1-phosphotransferase (MNXR20480_i), EC 2.7.1.3
   H(+) + ADP + D-fructofuranose 1-phosphate(2-) <-> beta-D-fructofuranose + ATP  (intracellular)
   Genes: MGAS10270_Spy0721
   KEGG R00866

9. ATP:D-fructose-1-phosphate 6-phosphotransferase (MNXR2301_i), EC 2.7.1.56
   H(+) + D-fructofuranose 1,6-bisphosphate(4-) + ADP <-> ATP + D-fructofuranose 1-phosphate(2-)  (intracellular)
   Genes: MGAS10270_Spy0720 or MetaCyc_GHYF_772_MONOMER
   KEGG R02071

10. ATP:D-fructose-6-phosphate 1-phosphotransferase (MNXR39694_i), EC 2.7.1.11
   H(+) + D-fructofuranose 1,6-bisphosphate(4-) + ADP <-> ATP + beta-D-fructofuranose 6-phosphate(2-)  (intracellular)
   Genes: MGAS10270_Spy1103 or MetaCyc_GHYF_1158_MONOMER
   KEGG R00756, R04779

11. D-mannose-6-phosphate aldose-ketose-isomerase (MNXR35641_i), EC 5.3.1.8
   beta-D-fructofuranose 6-phosphate(2-) <-> D-mannopyranose 6-phosphate(2-)  (intracellular)
   Genes: MGAS10270_Spy1605 or MetaCyc_GHYF_1673_MONOMER
   KEGG R00772, R01819

12. D-mannose 6-phosphate 1,6-phosphomutase (MNXR4351_i), EC 5.4.2.8
   alpha-D-mannose 1-phosphate(2-) <-> D-mannopyranose 6-phosphate(2-)  (intracellular)
   Genes: MetaCyc_GHYF_935_MONOMER
   KEGG R01818

13. D-Fructose-1,6-bisphosphate 1-phosphohydrolase (MNXR39683_i), EC 3.1.3.11
   H2O + D-fructofuranose 1,6-bisphosphate(4-) <-> beta-D-fructofuranose 6-phosphate(2-) + phosphate  (intracellular)
   Genes: MGAS10270_Spy1103
   KEGG R00762, R04780

14. diphosphate:D-fructose-6-phosphate 1-phosphotransferase (MNXR39690_i), EC 2.7.1.90
   H(+) + D-fructofuranose 1,6-bisphosphate(4-) + phosphate <-> diphosphate(3-) + beta-D-fructofuranose 6-phosphate(2-)  (intracellular)
   Genes: MGAS10270_Spy1103
   KEGG R00764, R02073

15. GTP:alpha-D-mannose-1-phosphate guanylyltransferase (MNXR3412_i), EC 2.7.7.13
   H(+) + GTP + alpha-D-mannose 1-phosphate(2-) <-> diphosphate(3-) + GDP-alpha-D-mannose  (intracellular)
   Genes: MetaCyc_GHYF_416_MONOMER
   KEGG R00885

16. R03234 (MNXR59462_i), EC 1.1.1.-
   H(+) + NADPH + L-sorbose 1-phosphate <-> D-glucitol 6-phosphate + NADP(+)  (intracellular)
   Genes: MGAS10270_Spy1738
   KEGG R03234

17. R02438 (MNXR15054_i)
   L-rhamnofuranose <-> L-rhamnopyranose  (intracellular)
   KEGG R02438

Genes: MGAS10270_Spy1676, MetaCyc_GHYF_1744_MONOMER, MGAS10270_Spy0503, MetaCyc_GHYF_554_MONOMER, MGAS10270_Spy1103, MetaCyc_GHYF_1158_MONOMER, MGAS10270_Spy0721, MGAS10270_Spy0896, MGAS10270_Spy0897, MGAS10270_Spy0898, MGAS10270_Spy0899, MGAS10270_Spy1546, MGAS10270_Spy1547, MGAS10270_Spy1548, MGAS10270_Spy1606, MetaCyc_GHYF_1328_MONOMER, MGAS10270_Spy1605, MetaCyc_GHYF_1673_MONOMER, MGAS10270_Spy0720, MetaCyc_GHYF_772_MONOMER, MGAS10270_Spy1738, MetaCyc_GHYF_416_MONOMER, MetaCyc_GHYF_935_MONOMER